One subsystem of Nostoc-punctiforme (paromita98/RECONSTRUCTION-OF-GENOME-SCALE-METABOLIC-MODEL), a genome-scale metabolic model of Nostoc punctiforme: 9 reactions.

- Catechol + S-Adenosyl-L-methionine ⇌ H+ + S-Adenosyl-homocysteine + Guaiacol in the cytosol. S-Adenosyl-L-methionine:catechol O-methyltransferase (EC 2.1.1.6), no gene assigned.
- S-Adenosyl-L-methionine + Arterenol ⇌ H+ + S-Adenosyl-homocysteine + L-Normetanephrine in the cytosol. S-Adenosyl-L-methionine:catechol O-methyltransferase (EC 2.1.1.6), no gene assigned.
- S-Adenosyl-L-methionine + L-Adrenaline ⇌ H+ + S-Adenosyl-homocysteine + L-Metanephrine in the cytosol. S-Adenosyl-L-methionine:catechol O-methyltransferase (EC 2.1.1.6), no gene assigned.
- S-Adenosyl-L-methionine + Homoprotocatechuate ⇌ H+ + S-Adenosyl-homocysteine + Homovanillate in the cytosol. S-Adenosyl-L-methionine:catechol O-methyltransferase (EC 2.1.1.6), no gene assigned.
- S-Adenosyl-L-methionine + Dopamine ⇌ H+ + S-Adenosyl-homocysteine + 3-Methoxytyramine in the cytosol. S-Adenosyl-L-methionine:catechol O-methyltransferase (EC 2.1.1.6), no gene assigned.
- S-Adenosyl-L-methionine + 2-Hydroxyestrone ⇌ H+ + S-Adenosyl-homocysteine + 2-Methoxyestrone in the cytosol. S-adenosyl-L-methionine:2-Hydroxyestrone O-methyltransferase (EC 2.1.1.6), no gene assigned.
- S-Adenosyl-L-methionine + 2-OH-Estradiol ⇌ H+ + S-Adenosyl-homocysteine + 2-Methoxyestradiol-17beta in the cytosol. rxn03260 (EC 2.1.1.6), no gene assigned.
- S-Adenosyl-L-methionine + 3,4-Dihydroxyphenylethyleneglycol ⇌ H+ + S-Adenosyl-homocysteine + 3-Methoxy-4-hydroxyphenylethyleneglycol in the cytosol. S-Adenosyl-L-methionine:catechol O-methyltransferase (EC 2.1.1.6), no gene assigned.
- S-Adenosyl-L-methionine + Dihydroxymandelic acid ⇌ H+ + S-Adenosyl-homocysteine + Vanillylmandelic acid in the cytosol. S-Adenosyl-L-methionine:catechol O-methyltransferase (EC 2.1.1.6), no gene assigned.

Subsystem: 3,5-dimethoxytoluene biosynthesis